One subsystem of Leptolyngbya_sp.O-77 (paromita98/RECONSTRUCTION-OF-GENOME-SCALE-METABOLIC-MODEL), a genome-scale metabolic model of an organism or community that the file does not name: 4 reactions and 1 gene.

- PPi + alpha-Aminoadipoyl-C6-AMP → ATP + L-2-Aminoadipate in the cytosol. L-2-Aminoadipate-6-semialdehyde:NAD(P)+ 6-oxidoreductase (EC 1.2.1.31), no gene assigned. KEGG R03098; MetaNetX MNXR107947.
- 2-Oxoglutarate + L-2-Aminoadipate ⇌ L-Glutamate + 2-Oxoadipate in the cytosol. L-2-Aminoadipate:2-oxoglutarate aminotransferase (EC 2.6.1.39), encoded by NZ_AP017367_1_1030389_1029223. KEGG R01939; MetaNetX MNXR95160.
- H2O + NAD + 2-Aminoadipate 6-semialdehyde ⇌ 2 H+ + NADH + L-2-Aminoadipate in the cytosol. L-2-Aminoadipate-6-semialdehyde:NAD+ 6-oxidoreductase (EC 1.2.1.31), no gene assigned. KEGG R03102; MetaNetX MNXR95158.
- H2O + NADP + 2-Aminoadipate 6-semialdehyde ⇌ 2 H+ + NADPH + L-2-Aminoadipate in the cytosol. L-2-Aminoadipate-6-semialdehyde:NADP+ 6-oxidoreductase (EC 1.2.1.31), no gene assigned. KEGG R03103; MetaNetX MNXR107948.

Subsystem: L-lysine degradation II (L-pipecolate pathway)